One subsystem of Gut microbiome atlas model msp_0483, a genome-scale metabolic model of Veillonella sp. CAG:933 (metagenomic species pangenome msp_0483): 8 reactions.
The model file names no subsystems; reactions are grouped by the subsystem or pathway that their identifiers have in BiGG, VMH, KEGG or MetaCyc, so a group may be only a fragment of its pathway.

- H+ + H2CO3 <=> H2O + CO2 in the cytosol. Carbonic acid hydro-lyase (EC 4.2.1.1), no gene assigned.
- NADH + 2 H+ + Hydroxylamine => H2O + NAD + NH3 in the cytosol. Ammonia:(acceptor) oxidoreductase (EC 1.7.1.10, 1.7.99.1), no gene assigned.
- 2 H2O + R-CN <=> NH3 + Carboxylic acid in the cytosol. Nitrile aminohydrolase (EC 3.5.5.1, 3.5.5.2, 3.5.5.5, 3.5.5.7), no gene assigned.
- ADP + Carbamoylphosphate => ATP + H+ + Carbamate in the cytosol. ATP:carbamate phosphotransferase (EC 2.7.2.2), no gene assigned.
- 16 H2O + 16 ATP + N2 + 8 Reducedferredoxin <=> 16 ADP + 16 Phosphate + 2 NH3 + 6 H+ + 8 Oxidizedferredoxin + H2 in the cytosol. reduced ferredoxin:dinitrogen oxidoreductase (ATP-hydrolysing) (EC 1.18.6.1), no gene assigned.
- H2O + 3 NAD + NH4OH => 3 NADH + 3 H+ + Nitrite in the cytosol. ammonium-hydroxide:NADP+ oxidoreductase (EC 1.7.1.4), no gene assigned.
- 8 H+ + Nitrite + 6 Reducedferredoxin => 2 H2O + NH3 + 6 Oxidizedferredoxin in the cytosol. Ammonia:ferredoxin oxidoreductase (EC 1.7.7.1), no gene assigned.
- O2 + FMNH2 + Ethylnitronate => H2O + FMN + Acetaldehyde + Nitrite in the cytosol. ethylnitronate:oxygen 2-oxidoreductase (nitrite-forming) (EC 1.13.12.16), no gene assigned.

Subsystem: Nitrogen metabolism